One subsystem of Lactobacillus kunkeei strain LMbe (Tjmoutinho/Lactobacillus), a genome-scale metabolic model of Apilactobacillus kunkeei: 4 reactions and 2 genes.
The model file names no subsystems; reactions are grouped by the subsystem or pathway that their identifiers have in BiGG, VMH, KEGG or MetaCyc, so a group may be only a fragment of its pathway.

1. rxn04779, EC 3.5.4.-
   H2O + H+ + Cyromazine <-> NH3 + N-Cyclopropylammeline  (cytosol)
   Genes: 148814_._12_._peg_._814

2. rxn04780, EC 3.5.4.-
   H2O + H+ + N-Cyclopropylammeline <-> NH3 + N-Cyclopropylammelide  (cytosol)
   Genes: 148814_._12_._peg_._814

3. rxn04781, EC 3.5.4.-
   H2O + H+ + N-Cyclopropylammelide <-> Cyanuric acid + Cyclopropylamine  (cytosol)
   Genes: 148814_._12_._peg_._814

4. biuret amidohydrolase, EC 3.5.1.84
   H2O + Biuret <-> NH3 + Allophanate  (cytosol)
   Genes: 148814_._12_._peg_._825

Subsystem: Atrazine degradation